Cardiolipin Biosynthesis CL(16:0/22:5(4Z,7Z,10Z,13Z,16Z)/22:5(4Z,7Z,10Z,13Z,16Z)/22:5(4Z,7Z,10Z,13Z,16Z)) (SMP0077579, PW078595)

Organism: Bos taurus
Category: Metabolite Pathway / Metabolic
Propagated by homology from SMP0027382

Description:
Cardiolipin (CL) is an important component of the inner mitochondrial membrane where it constitutes about 20% of the total lipid composition. It is essential for the optimal function of numerous enzymes that are involved in mitochondrial energy metabolism. (Wikipedia) Cardiolipin biosynthesis occurs mainly in the mitochondria, but there also exists an alternative synthesis route for CDP-diacylglycerol that takes place in the endoplasmic reticulum. This second route may supplement this pathway. All membrane-localized enzymes are coloured dark green in the image. First, dihydroxyacetone phosphate (or glycerone phosphate) from glycolysis is used by the cytosolic enzyme glycerol-3-phosphate dehydrogenase [NAD(+)] to synthesize sn-glycerol 3-phosphate. Second, the mitochondrial outer membrane enzyme glycerol-3-phosphate acyltransferase esterifies an acyl-group to the sn-1 position of sn-glycerol 3-phosphate to form 1-acyl-sn-glycerol 3-phosphate (lysophosphatidic acid or LPA). Third, the enzyme 1-acyl-sn-glycerol-3-phosphate acyltransferase converts LPA into phosphatidic acid (PA or 1,2-diacyl-sn-glycerol 3-phosphate) by esterifying an acyl-group to the sn-2 position of the glycerol backbone. PA is then transferred to the inner mitochondrial membrane to continue cardiolipin synthesis. Fourth, magnesium-dependent phosphatidate cytidylyltransferase catalyzes the conversion of PA into CDP-diacylglycerol. Fifth, CDP-diacylglycerol--glycerol-3-phosphate 3-phosphatidyltransferase synthesizes phosphatidylglycerophosphate (PGP). Sixth, phosphatidylglycerophosphatase and protein-tyrosine phosphatase dephosphorylates PGP to form phosphatidylglycerol (PG). Last, cardiolipin synthase catalyzes the synthesis of cardiolipin by transferring a phosphatidyl group from a second CDP-diacylglycerol to PG. It requires a divalent metal cation cofactor.

Proteins:
Glycerol-3-phosphate dehydrogenase [NAD(+)], cytoplasmic (GPD1, Q5EA88); Phosphatidate cytidylyltransferase 2 (CDS2, A0JNC1); Dihydroxyacetone phosphate acyltransferase (GNPAT, A4IF87); CDP-diacylglycerol--glycerol-3-phosphate 3-phosphatidyltransferase, mitochondrial (PGS1, Q2KJ28); CRLS1 protein (CRLS1, A5PJS7); Protein tyrosine phosphatase, mitochondrial 1 (PTPMT1, Q2NKZ7); 1-acyl-sn-glycerol-3-phosphate acyltransferase delta (AGPAT4, Q5E9R2)

Metabolites:
CDP-DG(16:0/22:5(4Z,7Z,10Z,13Z,16Z)); CDP-DG(22:5(4Z,7Z,10Z,13Z,16Z)/22:5(4Z,7Z,10Z,13Z,16Z)); CL(16:0/22:5(4Z,7Z,10Z,13Z,16Z)/22:5(4Z,7Z,10Z,13Z,16Z)/22:5(4Z,7Z,10Z,13Z,16Z)); Coenzyme A; Cytidine monophosphate; Cytidine triphosphate; Dihydroxyacetone phosphate; Glycerol 3-phosphate; Hydrogen Ion; LPA(16:0/0:0); NAD; NADH; Osbondoyl-CoA; PA(16:0/22:5(4Z,7Z,10Z,13Z,16Z)); PG(16:0/22:5(4Z,7Z,10Z,13Z,16Z)); PGP(16:0/22:5(4Z,7Z,10Z,13Z,16Z)); Palmityl-CoA; Phosphate; Pyrophosphate; Water

Reactions:
1. NADH + Dihydroxyacetone phosphate + Hydrogen Ion => NAD + Glycerol 3-phosphate; catalyst: Glycerol-3-phosphate dehydrogenase [NAD(+)], cytoplasmic (GPD1)
2. Palmityl-CoA + Glycerol 3-phosphate => Coenzyme A + LPA(16:0/0:0); catalyst: Dihydroxyacetone phosphate acyltransferase (GNPAT)
3. Osbondoyl-CoA + LPA(16:0/0:0) => Coenzyme A + PA(16:0/22:5(4Z,7Z,10Z,13Z,16Z)); catalyst: 1-acyl-sn-glycerol-3-phosphate acyltransferase delta (AGPAT4)
4. Transport: PA(16:0/22:5(4Z,7Z,10Z,13Z,16Z)) [Mitochondrial Outer Membrane] => PA(16:0/22:5(4Z,7Z,10Z,13Z,16Z)) [Mitochondrial Inner Membrane]
5. PA(16:0/22:5(4Z,7Z,10Z,13Z,16Z)) + Cytidine triphosphate => CDP-DG(16:0/22:5(4Z,7Z,10Z,13Z,16Z)) + Pyrophosphate; catalyst: Phosphatidate cytidylyltransferase 2 (CDS2); EC 2.7.7.41
6. CDP-DG(16:0/22:5(4Z,7Z,10Z,13Z,16Z)) + Glycerol 3-phosphate => Cytidine monophosphate + PGP(16:0/22:5(4Z,7Z,10Z,13Z,16Z)); catalyst: CDP-diacylglycerol--glycerol-3-phosphate 3-phosphatidyltransferase, mitochondrial (PGS1); EC 2.7.8.5
7. Water + PGP(16:0/22:5(4Z,7Z,10Z,13Z,16Z)) => PG(16:0/22:5(4Z,7Z,10Z,13Z,16Z)) + Phosphate; catalyst: Protein tyrosine phosphatase, mitochondrial 1 (PTPMT1)
8. CDP-DG(22:5(4Z,7Z,10Z,13Z,16Z)/22:5(4Z,7Z,10Z,13Z,16Z)) + PG(16:0/22:5(4Z,7Z,10Z,13Z,16Z)) => Cytidine monophosphate + CL(16:0/22:5(4Z,7Z,10Z,13Z,16Z)/22:5(4Z,7Z,10Z,13Z,16Z)/22:5(4Z,7Z,10Z,13Z,16Z)); catalyst: CRLS1 protein (CRLS1)

Linked pathways:
Glycolysis via Dihydroxyacetone phosphate

References:
PMID 22409430, PMID 16305752, PMID 19393038